1009464.3 (emmamglass/PATHGENN): Glyoxylate and dicarboxylate metabolism
Organism: Gardnerella vaginalis HMP9231
3 reactions and 4 genes.
The model file names no subsystems; reactions are grouped by the subsystem or pathway that their identifiers have in BiGG, VMH, KEGG or MetaCyc, so a group may be only a fragment of its pathway.
The model names genes by KEGG entries, such as cgy:CGLY_10085. These are probably homologs, not this organism's own genes.

reaction | equation | compartment | EC | gene rule | PMID
rxn35247_c: Phosphoglycolate Phosphatase, Glyoxysomal | 2-Phosphoglycolate + H2O => Glycolate + Phosphate | cytosol | 3.1.3.18 | cgy:CGLY_10085 or gvh:HMPREF9231_0751 | -
rxn32194_c: Formyltetrahydrofolate Hydrolase | H2O + 10-Formyltetrahydrofolate <=> Formate + H+ + Tetrahydrofolate | cytosol | 3.5.1.10 | hae:halTADL_3051 | -
rxn01305_c: 1,2-Ethanediol:Nad+ Oxidoreductase | 1,2-Ethanediol + NAD <=> NADH + H+ + Glycolaldehyde | cytosol | 1.1.1.77 | gvh:HMPREF9231_0868 | -